A KEGG organism pathway
Organism: Campylobacter jejuni subsp. jejuni PT14 (Prokaryotes > Bacteria > Campylobacterota > Campylobacter)
Projected from a reference pathway through KEGG orthologs, so not all of it need apply to this organism.

Reaction sequence 1:
1) Carbamoyl phosphate + L-Ornithine => L-Citrulline. Carbamoyl phosphate + L-Ornithine <=> Orthophosphate + L-Citrulline (R01398, EC 2.1.3.3). Catalysed by ornithine carbamoyltransferase: A911_04795.
2) L-Citrulline + L-Aspartate => N-(L-Arginino)succinate. ATP + L-Citrulline + L-Aspartate <=> AMP + Diphosphate + N-(L-Arginino)succinate (R01954, EC 6.3.4.5). Catalysed by argininosuccinate synthase: A911_03240.
3) N-(L-Arginino)succinate => L-Arginine + Fumarate. N-(L-Arginino)succinate <=> Fumarate + L-Arginine (R01086, EC 4.3.2.1). Catalysed by argininosuccinate lyase: A911_04500.

Reaction sequence 2 (genes listed for only part of it):
1) L-Glutamate => N-Acetyl-L-glutamate. Acetyl-CoA + L-Glutamate <=> CoA + N-Acetyl-L-glutamate (R00259, EC 2.3.1.1). Catalysed by N-acetylglutamate synthase: A911_01085.
2) N-Acetyl-L-glutamate => N-Acetyl-L-glutamate 5-phosphate. ATP + N-Acetyl-L-glutamate <=> ADP + N-Acetyl-L-glutamate 5-phosphate (R02649, EC 2.7.2.8). Catalysed by acetylglutamate kinase: A911_01090.
3) N-Acetyl-L-glutamate 5-phosphate => N-Acetyl-L-glutamate 5-semialdehyde. N-Acetyl-L-glutamate 5-semialdehyde + Orthophosphate + NADP+ <=> N-Acetyl-L-glutamate 5-phosphate + NADPH + H+ (R03443, EC 1.2.1.38). Catalysed by N-acetyl-gamma-glutamyl-phosphate reductase: argC (A911_01080).
4) N-Acetyl-L-glutamate 5-semialdehyde => N-Acetylornithine. N-Acetylornithine + 2-Oxoglutarate <=> N-Acetyl-L-glutamate 5-semialdehyde + L-Glutamate (R02283, EC 2.6.1.11). Catalysed by acetylornithine/N-succinyldiaminopimelate aminotransferase: A911_01095.
5) N-Acetylornithine + Carbamoyl phosphate => N-Acetyl-L-citrulline. Reaction R07245. No gene is listed for this step.
6) N-Acetyl-L-citrulline => L-Citrulline. Reaction R09107. No gene is listed for this step.
7) L-Citrulline + L-Aspartate => N-(L-Arginino)succinate. Reaction R01954 (A911_03240), as in step 2 of reaction sequence 1.
8) N-(L-Arginino)succinate => L-Arginine + Fumarate. Reaction R01086 (A911_04500), as in step 3 of reaction sequence 1.

Reaction sequence 3 (genes listed for only part of it):
1) Ammonia => L-Glutamine. ATP + L-Glutamate + Ammonia <=> ADP + Orthophosphate + L-Glutamine (R00253, EC 6.3.1.2). Catalysed by glutamine synthetase: A911_03410.
2) L-Glutamine => Carbamoyl phosphate. 2 ATP + L-Glutamine + HCO3- + H2O <=> 2 ADP + Orthophosphate + L-Glutamate + Carbamoyl phosphate (R00575, EC 6.3.5.5). Catalysed by carbamoyl-phosphate synthase large subunit: carB (A911_01345); carbamoyl-phosphate synthase small subunit: A911_07200.
3) Carbamoyl phosphate => L-Citrulline. Reaction R01398 (A911_04795), as in step 1 of reaction sequence 1.
4) L-Citrulline => N-(L-Arginino)succinate. Reaction R01954 (A911_03240), as in step 2 of reaction sequence 1.
5) N-(L-Arginino)succinate => L-Arginine. Reaction R01086 (A911_04500), as in step 3 of reaction sequence 1.
6) L-Arginine => CO2 + Ammonia. Reaction R13308. No gene is listed for this step.

Further reactions:
* L-Glutamine => Ammonia. L-Glutamine + H2O <=> L-Glutamate + Ammonia (R00256, EC 3.5.1.2, 6.3.5.5). Catalysed by carbamoyl-phosphate synthase large subunit: carB; carbamoyl-phosphate synthase small subunit: A911_07200; phosphoribosylformylglycinamidine synthase subunit PurQ / glutaminase: A911_02510.
* 2-Oxoglutarate => L-Glutamate. L-Aspartate + 2-Oxoglutarate <=> Oxaloacetate + L-Glutamate (R00355, EC 2.6.1.1). Catalysed by aspartate aminotransferase: A911_03690.

The pathway described above: Arginine biosynthesis - Campylobacter jejuni subsp. jejuni PT14
KEGG pathway cjp00220
Class: Metabolism > Amino acid metabolism

Modules complete in this genome:
* Arginine biosynthesis, ornithine => arginine (M00844)
